Carbon fixation pathways in prokaryotes in Helicobacter pylori PeCan18
Subsystem of Path2Models BMID000000142555, a genome-scale metabolic model of Helicobacter pylori PeCan18. It holds 15 reactions and 24 genes.
The model assigns no subsystems; reactions are grouped by the KEGG pathway of their KEGG reaction, so a group may be only a fragment of its pathway. Arrows are two-way because the pipeline did not curate directions.

- 2 H(+) + CO(2) + 2 reduced ferredoxin + succinyl-CoA(5-) <-> CoA + 2 oxidized ferredoxin + 2-oxoglutarate in the intracellular. 2-oxoglutarate:ferredoxin oxidoreductase (decarboxylating) (EC 1.2.7.3), encoded by HPPC18_02830 or HPPC18_02835 or HPPC18_02840 or HPPC18_02845. KEGG R01197.
- CO(2) + 2-oxoglutarate + NADPH <-> NADP(+) + isocitrate(3-) in the intracellular. Isocitrate:NADP+ oxidoreductase (decarboxylating) (EC 1.1.1.42), encoded by HPPC18_00120. KEGG R00267.
- H2O + cis-aconitate(3-) <-> isocitrate(3-) in the intracellular. isocitrate hydro-lyase (cis-aconitate-forming) (EC 4.2.1.3), encoded by HPPC18_03855. KEGG R01900.
- (6R)-5,10-methylenetetrahydrofolate + NADP(+) <-> (6R)-5,10-methenyltetrahydrofolate + NADPH in the intracellular. 5,10-methylenetetrahydrofolate:NADP+ oxidoreductase (EC 1.5.1.5), encoded by HPPC18_02770. KEGG R01220.
- H2O + (6R)-5,10-methenyltetrahydrofolate <-> H(+) + 10-formyltetrahydrofolate(2-) in the intracellular. 5,10-Methenyltetrahydrofolate 5-hydrolase (decyclizing) (EC 3.5.4.9, 6.3.4.3), encoded by HPPC18_02770. KEGG R01655.
- H(+) + CO(2) + reduced ferredoxin + acetyl-CoA(4-) <-> CoA + oxidized ferredoxin + pyruvate in the intracellular. pyruvate:ferredoxin 2-oxidoreductase (CoA-acetylating) (EC 1.2.7.-, 1.2.7.1), encoded by HPPC18_05495 or HPPC18_05500 or HPPC18_05505 or HPPC18_05510. KEGG R01196.
- H2O + pyruvate + ATP <-> 2 H(+) + AMP + phosphoenolpyruvate + phosphate in the intracellular. ATP:pyruvate,water phosphotransferase (EC 2.7.9.2), encoded by HPPC18_00620. KEGG R00199.
- H2O + cis-aconitate(3-) <-> citrate in the intracellular. citrate hydro-lyase (cis-aconitate-forming) (EC 4.2.1.3, 4.2.1.4), encoded by HPPC18_03855. KEGG R01325.
- CoA + citrate + ATP <-> acetyl-CoA(4-) + oxaloacetate + ADP + phosphate in the intracellular. acetyl-CoA:oxaloacetate C-acetyltransferase [(pro-S)-carboxymethyl-forming, ADP-phosphorylating] (EC 2.3.3.8, 4.1.3.6), encoded by HPPC18_00115. KEGG R00352.
- CoA + acetoacetyl-CoA(4-) <-> 2 acetyl-CoA(4-) in the intracellular. Acetyl-CoA:acetyl-CoA C-acetyltransferase (EC 2.3.1.16, 2.3.1.9), encoded by HPPC18_03410. KEGG R00238.
- CoA + acetyl phosphate(2-) <-> acetyl-CoA(4-) + phosphate in the intracellular. acetyl-CoA:phosphate acetyltransferase (EC 2.3.1.8), encoded by HPPC18_04445. KEGG R00230.
- H(+) + malonyl-CoA(5-) + ADP + phosphate <-> acetyl-CoA(4-) + ATP + bicarbonate in the intracellular. Acetyl-CoA:carbon-dioxide ligase (ADP-forming) (EC 6.4.1.2), encoded by HPPC18_02670 or HPPC18_04675 or HPPC18_05360 or HPPC18_05365. KEGG R00742.
- acetyl phosphate(2-) + ADP <-> acetate + ATP in the intracellular. ATP:acetate phosphotransferase (EC 2.7.2.1, 2.7.2.15), encoded by HPPC18_04440. KEGG R00315.
- H(+) + succinate(2-) + FAD <-> H(+) + FADH2 + fumarate(2-) in the intracellular. Succinate:(acceptor) oxidoreductase (EC 1.3.5.1, 1.3.99.1), encoded by HPPC18_00950 or HPPC18_00955 or HPPC18_00960. KEGG R00408.
- H2O + fumarate(2-) <-> (S)-malate in the intracellular. (S)-malate hydro-lyase (fumarate-forming) (EC 4.2.1.2), encoded by HPPC18_06625. KEGG R01082.

Genes: HPPC18_05495, HPPC18_05500, HPPC18_05505, HPPC18_05510, HPPC18_02830, HPPC18_02835, HPPC18_02840, HPPC18_02845, HPPC18_06625, HPPC18_03855, HPPC18_03410, HPPC18_04445, HPPC18_04440, HPPC18_00120, HPPC18_00620, HPPC18_02670, HPPC18_04675, HPPC18_05360, HPPC18_05365, HPPC18_00950, HPPC18_00955, HPPC18_00960, HPPC18_02770, HPPC18_00115